One subsystem of 699034.5 (emmamglass/PATHGENN), a genome-scale metabolic model of Clostridioides difficile BI1: 3 reactions and 3 genes.
The model file names no subsystems; reactions are grouped by the subsystem or pathway that their identifiers have in BiGG, VMH, KEGG or MetaCyc, so a group may be only a fragment of its pathway.
Gene identifiers with a prefix, such as cau:Caur_0178, appear to be sequence matches in KEGG and can belong to other species.

1. Succinyl-Coa:Malate Coa-Transferase, EC 2.8.3.-, 2.8.3.22
   Succinyl-CoA + L-Malate <=> Malyl-CoA + Succinate  (cytosol)
   Genes: cau:Caur_0178

2. Propanoyl-Coa:Nadp+ 2-Oxidoreductase, Nucleus, EC 1.3.1.-, 1.3.1.84
   NADP + Propionyl-CoA <=> NADPH + H+ + Acrylyl-CoA  (cytosol)
   Genes: cdc:CD196_2687

3. 5-Methyltetrahydrofolate:Corrinoid Co-Methyltransferase, EC 2.1.1.-, 2.1.1.258, 2.3.1.169
   Corrinoid + H+ + 5-Methyltetrahydrofolate <=> Methylcorrinoid + Tetrahydrofolate  (cytosol)
   Genes: cdf:CD630_07270

Genes: cau:Caur_0178, cdc:CD196_2687, cdf:CD630_07270

Subsystem: Carbon fixation pathways in prokaryotes